A KEGG organism pathway
Organism: Idiomarina sp. OXR-189 (Prokaryotes > Bacteria > other Gammaproteobacteria > Idiomarina)
The steps and any description are KEGG's general ones. This genome's genes are matched to them by orthology.
Only part of this genome's gene assignments is listed here.

[Reactions]
- D-Fructose 1,6-bisphosphate <=> D-Glyceraldehyde 3-phosphate. D-Fructose 1,6-bisphosphate <=> Glycerone phosphate + D-Glyceraldehyde 3-phosphate (R01068, EC 4.1.2.13). Catalysed by fructose-bisphosphate aldolase, class II: fba (UM402_10790).
- D-Ribose 5-phosphate <=> 5-Phospho-alpha-D-ribose 1-diphosphate. ATP + D-Ribose 5-phosphate <=> AMP + 5-Phospho-alpha-D-ribose 1-diphosphate (R01049, EC 2.7.6.1). Catalysed by ribose-phosphate pyrophosphokinase: UM402_05085.
- alpha-D-Ribose 1-phosphate <=> D-Ribose 5-phosphate (R01057, EC 5.4.2.2). Catalysed by phosphoglucomutase: pgm (UM402_07615).

Name of this pathway: Pentose phosphate pathway - Idiomarina sp. OXR-189
KEGG pathway idx00030
Class: Metabolism > Carbohydrate metabolism

[Modules complete in this genome]
- PRPP biosynthesis, ribose-5P => PRPP (M00005)
